One subsystem of AGORA 1.03 Enterococcus faecium TX1330, a genome-scale metabolic model of Enterococcus faecium TX1330: 58 reactions and 29 genes.

- AMP + ATP ⇌ 2 ADP in the cytosol. Adenylate Kinase (EC 2.7.4.3), encoded by 525279.3.peg.1565.
- AMP + GTP ⇌ ADP + GDP in the cytosol. Adentylate Kinase (GTP) (EC 2.7.4.10, 2.7.4.4), encoded by 525279.3.peg.1565.
- ATP → 3,5-cyclic AMP(1-) + Diphosphate in the cytosol. Adenylate Cyclase (EC 4.6.1.1), encoded by 525279.3.peg.1912.
- ADPribose + H2O → AMP + 2 H+ + alpha-D-Ribose 5-phosphate in the cytosol. ADPribose Diphosphatase (EC 3.6.1.13), encoded by 525279.3.peg.1023.
- H2O + adenosine 3,5-bismonophosphate(4-) → AMP + phosphate in the cytosol. 3, 5-Bisphosphate Nucleotidase (EC 3.1.3.7, 3.1.3.97), no gene assigned.
- ATP + Cytidine → ADP + CMP + H+ in the cytosol. ATPcytidine 5-Phosphotransferase (EC 2.7.1.213, 2.7.1.48), encoded by 525279.3.peg.1205.
- Cytidine + GTP → CMP + GDP + H+ in the cytosol. cytidine kinase (GTP) (EC 2.7.1.213, 2.7.1.48), encoded by 525279.3.peg.1205.
- ATP + CMP ⇌ ADP + CDP in the cytosol. Cytidylate Kinase (CMP) (EC 2.7.4.14, 2.7.4.25), encoded by 525279.3.peg.945.
- AMP + CTP ⇌ ADP + CDP in the cytosol. adenylate kinase (CTP), encoded by 525279.3.peg.1565.
- ATP + CDP ⇌ ADP + CTP in the cytosol. Nucleoside-Diphosphate Kinase (ATP:CDP) (EC 2.7.4.6), encoded by 525279.3.peg.897.
- CTP + Reduced thioredoxin → dCTP + H2O + Oxidized thioredoxin in the cytosol. ribonucleoside-triphosphate reductase (CTP) (EC 1.17.4.2), encoded by 525279.3.peg.2310.
- AMP + dCTP ⇌ ADP + dCDP in the cytosol. adenylate kinase (dCTP), encoded by 525279.3.peg.1565.
- ATP + dCMP ⇌ ADP + dCDP in the cytosol. Cytidylate Kinase (dCMP) (EC 2.7.4.13, 2.7.4.14, 2.7.4.25), encoded by 525279.3.peg.945.
- ATP + dCDP ⇌ ADP + dCTP in the cytosol. Nucleoside-Diphosphate Kinase (ATP:dCDP) (EC 2.7.4.6), encoded by 525279.3.peg.897.
- CDP + Reduced thioredoxin → dCDP + H2O + Oxidized thioredoxin in the cytosol. Ribonucleoside-Diphosphate Reductase (CDP) (EC 1.17.4.1), encoded by 525279.3.peg.1865 and 525279.3.peg.1866 and 525279.3.peg.877.
- ATP + 2-deoxyadenosine → ADP + dAMP(2-) + H+ in the cytosol. Deoxyadenosine Kinase (EC 2.7.1.145, 2.7.1.74, 2.7.1.76), encoded by 525279.3.peg.1252 or 525279.3.peg.1449 or 525279.3.peg.907.
- ATP + dAMP(2-) ⇌ ADP + dADP in the cytosol. ATP:AMP Phosphotransferase Ec:2.7.4.11, encoded by 525279.3.peg.1565.
- AMP + dATP ⇌ ADP + dADP in the cytosol. adenylate kinase (dATP), encoded by 525279.3.peg.1565.
- dATP + GMP ⇌ dADP + GDP in the cytosol. guanylate kinase (GMPdATP) (EC 2.7.4.8), encoded by 525279.3.peg.2115 or 525279.3.peg.212.
- ATP + dADP ⇌ ADP + dATP in the cytosol. Nucleoside-Diphosphate Kinase (ATP:dADP) (EC 2.7.4.6), encoded by 525279.3.peg.897.
- ATP + Deoxyuridine → ADP + dUMP + H+ in the cytosol. Deoxyuridine Kinase (ATP:Deoxyuridine) (EC 2.7.1.145, 2.7.1.21), encoded by 525279.3.peg.2030.
- dUMP + 5,10-Methylenetetrahydrofolate → 7,8-Dihydrofolate + dTMP in the cytosol. Thymidylate Synthase (EC 2.1.1.45), encoded by 525279.3.peg.1076.
- ATP + dTMP → ADP + dTDP in the cytosol. DTMP Kinase (EC 2.7.4.12, 2.7.4.13, 2.7.4.9), encoded by 525279.3.peg.2302.
- AMP + dTTP ⇌ ADP + dTDP in the cytosol. adenylate kinase (dTTP), encoded by 525279.3.peg.1565.
- ATP + dTDP ⇌ ADP + dTTP in the cytosol. Nucleoside-Diphosphate Kinase (ATP:dTDP) (EC 2.7.4.6), encoded by 525279.3.peg.897.
- ATP + dUMP ⇌ ADP + dUDP in the cytosol. ATP:dUMP Phosphotransferase, encoded by 525279.3.peg.474.
- AMP + dUTP ⇌ ADP + dUDP in the cytosol. adenylate kinase (dUTP), encoded by 525279.3.peg.1565.
- ATP + dUDP ⇌ ADP + dUTP in the cytosol. Nucleoside-Diphosphate Kinase (ATP:dUDP) (EC 2.7.4.6), encoded by 525279.3.peg.897.
- Deoxyuridine + phosphate ⇌ 2-Deoxy-D-ribose 1-phosphate + uracil in the cytosol. Deoxyuridine Phosphorylase (EC 2.4.2.1, 2.4.2.2, 2.4.2.3), encoded by 525279.3.peg.1525 or (525279.3.peg.1533 and 525279.3.peg.1534).
- ATP + GDP ⇌ ADP + GTP in the cytosol. Nucleoside-Diphosphate Kinase (ATP:GDP) (EC 2.7.4.6), encoded by 525279.3.peg.897.
- ATP + UDP ⇌ ADP + UTP in the cytosol. Nucleoside-Diphosphate Kinase (ATP:UDP) (EC 2.7.4.6), encoded by 525279.3.peg.897.
- ATP + Ammonium + UTP → ADP + CTP + 2 H+ + phosphate in the cytosol. CTP Synthase (NH3) (EC 6.3.4.2), encoded by 525279.3.peg.2283.
- Cytidine + UTP → CMP + H+ + UDP in the cytosol. UTPcytidine 5-phosphotransferase, encoded by 525279.3.peg.1205.
- Reduced thioredoxin + UTP → dUTP + H2O + Oxidized thioredoxin in the cytosol. ribonucleoside-triphosphate reductase (UTP) (EC 1.17.4.2), encoded by 525279.3.peg.2310.
- AMP + UTP ⇌ ADP + UDP in the cytosol. Uridine triphosphate:AMP phosphotransferase, encoded by 525279.3.peg.1565.
- Adenosine + phosphate ⇌ Adenine + alpha-D-Ribose 1-phosphate in the cytosol. Purine-Nucleoside Phosphorylase (Adenosine) (EC 2.4.2.1), encoded by 525279.3.peg.1533 and 525279.3.peg.1534.
- Adenine + H2O + H+ → Hypoxanthine + Ammonium in the cytosol. adenine deaminase (EC 3.5.4.2), encoded by 525279.3.peg.1949.
- phosphate + xanthosine ⇌ alpha-D-Ribose 1-phosphate + Xanthine in the cytosol. Purine-Nucleoside Phosphorylase (Xanthosine) (EC 2.4.2.-, 2.4.2.1), encoded by 525279.3.peg.1533 and 525279.3.peg.1534.
- ADP + Reduced thioredoxin → dADP + H2O + Oxidized thioredoxin in the cytosol. Ribonucleoside-Diphosphate Reductase (ADP) (EC 1.17.4.1), encoded by 525279.3.peg.1865 and 525279.3.peg.1866 and 525279.3.peg.877.
- GDP + Reduced thioredoxin → dGDP + H2O + Oxidized thioredoxin in the cytosol. Ribonucleoside-Diphosphate Reductase (GDP) (EC 1.17.4.1), encoded by 525279.3.peg.1865 and 525279.3.peg.1866 and 525279.3.peg.877.
- AMP + dGTP ⇌ ADP + dGDP in the cytosol. adenylate kinase (dGTP), encoded by 525279.3.peg.1565.
- ATP + dGMP ⇌ ADP + dGDP in the cytosol. Deoxyguanylate Kinase (dGMP:ATP) (EC 2.7.4.12, 2.7.4.13, 2.7.4.8), encoded by 525279.3.peg.2115 or 525279.3.peg.212.
- ATP + dGDP ⇌ ADP + dGTP in the cytosol. Nucleoside-Diphosphate Kinase (ATP:dGDP) (EC 2.7.4.6), encoded by 525279.3.peg.897.
- dGTP + H2O → Deoxyguanosine + triphosphate(5-) in the cytosol. Nucleoside triphosphate tripolyhydrolase (EC 3.1.5.1), encoded by 525279.3.peg.769.
- ATP + Deoxyguanosine → ADP + dGMP + H+ in the cytosol. ATP:Deoxyguanosine 5-Phosphotransferase, encoded by 525279.3.peg.1252 or 525279.3.peg.1449 or 525279.3.peg.907.
- AMP + triphosphate(5-) ⇌ ADP + Diphosphate in the cytosol. adenylate kinase (Inorganic triphosphate) (EC 2.7.4.3), encoded by 525279.3.peg.1565.
- Reduced thioredoxin + UDP → dUDP + H2O + Oxidized thioredoxin in the cytosol. Ribonucleoside-Diphosphate Reductase (UDP) (EC 1.17.4.1), encoded by 525279.3.peg.1865 and 525279.3.peg.1866 and 525279.3.peg.877.
- ATP + Reduced thioredoxin → dATP + H2O + Oxidized thioredoxin in the cytosol. ribonucleoside-triphosphate reductase (ATP) (EC 1.17.4.2), encoded by 525279.3.peg.2310.
- GTP + Reduced thioredoxin → dGTP + H2O + Oxidized thioredoxin in the cytosol. ribonucleoside-triphosphate reductase (GTP) (EC 1.17.4.2), encoded by 525279.3.peg.2310.
- ATP + Thymidine → ADP + dTMP + H+ in the cytosol. Thymidine Kinase (ATP:Thymidine) (EC 2.7.1.145, 2.7.1.21), encoded by 525279.3.peg.2030.
- ATP + UMP ⇌ ADP + UDP in the cytosol. UMP Kinase (EC 2.7.4.14, 2.7.4.22, 2.7.4.4), encoded by 525279.3.peg.474.
- L-aspartate(1-) + GTP + IMP → N6-(1,2-Dicarboxyethyl)-AMP + GDP + 2 H+ + phosphate in the cytosol. Adenylosuccinate Synthase (EC 6.3.4.4), encoded by 525279.3.peg.1484.
- Cytidine + ITP(3-) → CMP + H+ + IDP(3-) in the cytosol. ITPcytidine 5-phosphotransferase, encoded by 525279.3.peg.945.
- ATP + IDP(3-) ⇌ ADP + ITP(3-) in the cytosol. Nucleoside-Diphosphate Kinase (ATP:IDP) (EC 2.7.4.6), encoded by 525279.3.peg.897.
- ATP + GMP ⇌ ADP + GDP in the cytosol. Guanylate Kinase (GMP:ATP) (EC 2.7.4.8), encoded by 525279.3.peg.2115 or 525279.3.peg.212.
- GMP + 2 H+ + NADPH → IMP + NADP+ + Ammonium in the cytosol. GMP Reductase (EC 1.7.1.7), encoded by 525279.3.peg.8.
- H2O + IMP + NAD+ → H+ + NADH + Xanthosine 5-phosphate in the cytosol. IMP Dehydrogenase (EC 1.1.1.205), encoded by 525279.3.peg.1397.
- ATP + L-glutamine + H2O + Xanthosine 5-phosphate → AMP + L-glutamate(1-) + GMP + 2 H+ + Diphosphate in the cytosol. GMP Synthase (EC 6.3.5.2), encoded by 525279.3.peg.1521.

Subsystem: Nucleotide interconversion